Lahtvee2016 - Automatically generated model for S. cerevisiae - temp38_2 (BioModels MODEL1511100029): Alanine and aspartate metabolism
Organism: Saccharomyces cerevisiae
3 reactions.

1. Homocysteine S-methyltransferase 1, EC 2.1.1.10
   S-adenosyl-L-methionine + homocysteine -> S-adenosyl-L-homocysteine + L-methionine  (cytosol)

2. Aspartate aminotransferase, cytoplasmic, EC 2.6.1.1
   oxaloacetate + L-glutamate <-> L-aspartate + 2-oxoglutarate  (cytosol)

3. Asparagine synthetase [glutamine-hydrolyzing] 1, EC 6.3.5.4
   ATP + L-aspartate + L-glutamine + H2O -> AMP + L-asparagine + L-glutamate + diphosphate  (cytosol)